One subsystem of AGORA2 Enterococcus faecalis B3119, a genome-scale metabolic model of Enterococcus faecalis B3119, version 2.01: 11 reactions and 9 genes.

- D-Fructose 1-phosphate ⇌ Dihydroxyacetone phosphate + D-Glyceraldehyde in the cytosol. D-Fructose 1-Phosphate D-Glyceraldehyde-3-Phosphate-Lyase (EC 4.1.2.13), encoded by SOW_RS08995. Rhea 30854; KEGG R02568; MetaNetX MNXR99460.
- L-Rhamnulose 1-phosphate ⇌ Dihydroxyacetone phosphate + (S)-lactaldehyde in the cytosol. Rhamnulose-1-phosphate aldolase (EC 4.1.2.19), encoded by SOW_RS20250. MetaNetX MNXR84117.
- ATP + D-Mannose → ADP + H+ + D-Mannose 6-phosphate in the cytosol. Hexokinase (D-Mannose:ATP) (EC 2.7.1.1, 2.7.1.7), no gene assigned. Rhea 11031; KEGG R01326; MetaNetX MNXR95795.
- D-Mannose 6-phosphate ⇌ D-Fructose 6-phosphate in the cytosol. Mannose-6-Phosphate Isomerase (EC 5.3.1.8), encoded by SOW_RS15375. KEGG R01819; MetaNetX MNXR101382.
- D-Mannitol 1-phosphate + NAD+ ⇌ D-Fructose 6-phosphate + H+ + NADH in the cytosol. mannitol-1-phosphate 5-dehydrogenase (EC 1.1.1.17), encoded by SOW_RS20145. MetaNetX MNXR83262.
- NAD+ + D-Sorbitol 6-phosphate ⇌ D-Fructose 6-phosphate + H+ + NADH in the cytosol. sorbitol-6-phosphate dehydrogenase (EC 1.1.1.140), encoded by SOW_RS04090. MetaNetX MNXR84172.
- D-Mannose 1-phosphate ⇌ D-Mannose 6-phosphate in the cytosol. Phosphomannomutase (EC 5.4.2.8), encoded by SOW_RS14765. Rhea 11143; KEGG R01818; MetaNetX MNXR101729.
- L-Rhamnose ⇌ L-Rhamnulose in the cytosol. L-rhamnose isomerase (EC 5.3.1.14), encoded by SOW_RS20245. MetaNetX MNXR4630.
- ATP + L-Rhamnulose → ADP + H+ + L-Rhamnulose 1-phosphate in the cytosol. rhamnulokinase (EC 2.7.1.5), encoded by SOW_RS20240. MetaNetX MNXR4631.
- D-glucose ⇌ D-Fructose in the cytosol. xylose isomerase (EC 5.3.1.5), encoded by SOW_RS05975. MetaNetX MNXR93649.
- ATP + D-Fructose → ADP + D-Fructose 6-phosphate + H+ in the cytosol. Hexokinase (D-Fructose:ATP) (EC 2.7.1.1, 2.7.1.4), no gene assigned. KEGG R00867; MetaNetX MNXR100614.

Genes: SOW_RS08995, SOW_RS20145, SOW_RS15375, SOW_RS14765, SOW_RS20245, SOW_RS20240, SOW_RS20250, SOW_RS04090, SOW_RS05975

Subsystem: Fructose and mannose metabolism